Ribosome - Plasmodium falciparum HB3
KEGG pathway pfh03010
Organism: Plasmodium falciparum HB3 (Eukaryotes > Protists > Alveolates > Apicomplexans)
Genes are placed on KEGG's reference pathway by orthology. The organism may not use every step.
Class: Genetic Information Processing > Translation

Genes
* PFHG_05024: conserved hypothetical protein [K02996]
* PFHG_03374: conserved hypothetical protein [K02996]
* PFHG_02337: conserved hypothetical protein [K02956]
* PFHG_03545: conserved hypothetical protein [K02961]
* PFHG_04216: 40S ribosomal protein S2-4 [K02981]
* PFHG_00006: conserved hypothetical protein [K02985]
* PFHG_03163: 40S ribosomal protein S3a [K02984]
* PFHG_01756: 40S ribosomal protein S4 [K02987]
* PFHG_01247: 40S ribosomal protein S5 [K02989]
* PFHG_02117: 40S ribosomal protein S6-B [K02991]
* PFHG_04962: hypothetical protein similar to ribosomal protein S7e [K02993]
* PFHG_03483: 40S ribosomal protein S8 [K02995]
* PFHG_03940: 40S ribosomal protein S9 [K02997]
* PFHG_03257: conserved hypothetical protein [K02947]
* PFHG_00861: conserved hypothetical protein [K02949]
* PFHG_01073: 40S ribosomal protein S12 [K02951]
* PFHG_04578: 40S ribosomal protein S13 [K02953]
* PFHG_00224: 40S ribosomal protein S14 [K02955]
* PFHG_03803: hypothetical protein [K02958]
* PFHG_04519: 40S ribosomal protein S16 [K02960]
* PFHG_02145: 40S ribosomal protein S17 [K02962]
* PFHG_03509: 40S ribosomal protein S18 [K02964]
* PFHG_01859: conserved hypothetical protein [K02966]
* PFHG_01545: conserved hypothetical protein [K02969]
* PFHG_03540: hypothetical protein [K02971]
* PFHG_01072: conserved hypothetical protein [K02973]
* PFHG_04757: 40S ribosomal protein S24 [K02974]
* PFHG_03147: conserved hypothetical protein [K02975]
* PFHG_02679: 40S ribosomal protein S26 [K02976]
* PFHG_00412: conserved hypothetical protein [K02977]
* PFHG_05437: hypothetical protein [K02980]
* PFHG_02690: 40S ribosomal protein S30 [K02983]
* PFHG_01662: 40S ribosomal protein S0 [K02998]
* PFHG_02170: conserved hypothetical protein [K02906]
* PFHG_01780: conserved hypothetical protein [K02867]
* PFHG_03106: conserved hypothetical protein [K02871]
* PFHG_00488: conserved hypothetical protein [K02876]
* PFHG_03448: conserved hypothetical protein [K02879]
* PFHG_05255: predicted protein [K02887]
* PFHG_03970: conserved hypothetical protein [K02892]
* PFHG_02924: conserved hypothetical protein [K02895]
* PFHG_01217: hypothetical protein similar to 50S ribosomal subunit L24 [K02895]
* PFHG_00684: conserved hypothetical protein [K02902]
* PFHG_04808: 60S ribosomal protein L3 [K02925]
* PFHG_00908: 60S ribosomal protein L4 [K02930]
* PFHG_05590: hypothetical protein [K02930]
* PFHG_02303: 60S ribosomal protein L5-A [K02932]
* PFHG_02949: conserved hypothetical protein [K02934]
* PFHG_01074: conserved hypothetical protein [K02937]
* PFHG_02304: hypothetical protein similar to 60S ribosomal protein L7a [K02936]
* PFHG_00231: 60S ribosomal protein L8 [K02938]
* PFHG_00954: 60S ribosomal protein L9 [K02940]
* PFHG_04028: 60S ribosomal protein L10-3 [K02866]
* PFHG_04834: 60S ribosomal protein L10a [K02865]
* PFHG_03256: 60S ribosomal protein L11 [K02868]
* PFHG_00232: 60S ribosomal protein L12-3 [K02870]
* PFHG_04518: hypothetical protein similar to ribosomal protein L13e [K02873]
* PFHG_01550: 60S ribosomal protein L16 [K02872]
* PFHG_00508: hypothetical protein [K02875]
* PFHG_01165: 60S ribosomal protein L15-1 [K02877]
* PFHG_03867: hypothetical protein similar to ribosomal protein L22 [K02880]
* PFHG_02111: hypothetical protein [K02883]
* PFHG_00563: conserved hypothetical protein [K02885]
* PFHG_03601: conserved hypothetical protein [K02889]
* PFHG_02829: hypothetical protein similar to 60S ribosomal protein L23 [K02894]
* PFHG_00957: conserved hypothetical protein [K02893]
* PFHG_04478: hypothetical protein [K02896]
* PFHG_02048: conserved hypothetical protein [K02898]
* PFHG_05216: predicted protein [K02901]
* PFHG_04605: hypothetical protein similar to ribosomal protein L27a [K02900]
* PFHG_03525: conserved hypothetical protein [K02903]
* PFHG_04920: hypothetical protein [K02905]
* PFHG_01488: hypothetical protein similar to 60S ribosomal protein L30 [K02908]
* PFHG_02745: conserved hypothetical protein [K02910]
* PFHG_00093: 60S ribosomal protein L32 [K02912]
* PFHG_03526: 60S ribosomal protein L33-A [K02917]
* PFHG_05232: hypothetical protein [K02922]
* PFHG_00819: 60S ribosomal protein L37a [K02921]
* PFHG_01920: ribosomal protein L38e [K02923]
* PFHG_00537: hypothetical protein [K02924]
* PFHG_03553: hypothetical protein similar to ubiquitin / ribosomal protein CEP52 [K02927]
* PFHG_01047: hypothetical protein [K02929]
* PFHG_01921: ribosomal phosphoprotein P0 [K02941]
* PFHG_04011: conserved hypothetical protein [K02942]
* PFHG_03849: 60S Acidic ribosomal protein P2 [K02943]
